SRR9275217.asm1 (Gibbons-Lab/2021_microbiome_course_data): PHAs Metabolism
Organism: an organism or community that the file does not name
71 reactions and 1 gene.
The model file names no subsystems; reactions are grouped by the subsystem or pathway that their identifiers have in BiGG, VMH, KEGG or MetaCyc, so a group may be only a fragment of its pathway.

1. 3R  3 Hydroxyacyl CoANADP oxidoreductase (RHACOAR101)
   3 oxo 4Z decenoyl CoA + H+ + Nicotinamide adenine dinucleotide phosphate - reduced ⇌ 3 Hydroxy 4Z decenoyl CoA + Nicotinamide adenine dinucleotide phosphate  (cytosol)

2. 3 hydroxyacyl Coa dehydratase   R  3 hydroxy  4Z  decenyl CoA (RECOAH26)
   3 Hydroxy 4Z decenoyl CoA ⇌ 2 trans 4 cis decadienoyl CoA + H2O  (cytosol)

3. R hydroxy phenyl acyl CoA thioesterase  C101 (RHACOAEP101)
   3 Hydroxy 4Z decenoyl CoA + H2O → 3 Hydroxy 4Z decenic acid + Coenzyme A + H+  (cytosol)
   Genes: k141_215_83

4. R 3 Hydroxyacid Acyl CoA Synthetase  C101 (ACSPHAC101)
   3 Hydroxy 4Z decenic acid + ATP + Coenzyme A → 3 Hydroxy 4Z decenoyl CoA + AMP + Diphosphate  (cytosol)

5. R  Hydroxyacyl CoANADP oxidoreductase (RHACOAR141d5)
   3 oxo 5Z tetradecenyl CoA + H+ + Nicotinamide adenine dinucleotide phosphate - reduced ⇌ 3 hydroxy 5Z tetradecenyl CoA + Nicotinamide adenine dinucleotide phosphate  (cytosol)

6. 3 hydroxyacyl Coa dehydratase   3R  3 hydroxy  5Z  tetradecenyl CoA (RECOAH23)
   3 hydroxy 5Z tetradecenyl CoA ⇌ H2O + Trans cis tetradeca 2 5 dienoyl CoA  (cytosol)

7. R hydroxy acyl CoA thioesterase  C141 (RHACOAE141d5)
   3 hydroxy 5Z tetradecenyl CoA + H2O → 3 hydroxy 5Z tetradecenic acid + Coenzyme A + H+  (cytosol)
   Genes: k141_215_83

8. R 3 Hydroxyacid Acyl CoA Synthetase  C141 (ACSPHAC141d5)
   3 hydroxy 5Z tetradecenic acid + ATP + Coenzyme A → 3 hydroxy 5Z tetradecenyl CoA + AMP + Diphosphate  (cytosol)

9. 3R  3 Hydroxyacyl CoANADP oxidoreductase (RHACOAR70)
   3 oxoheptanoyl CoA + H+ + Nicotinamide adenine dinucleotide phosphate - reduced ⇌ 3 Hydroxyheptanoyl CoA + Nicotinamide adenine dinucleotide phosphate  (cytosol)

10. 3 hydroxyacyl Coa dehydratase   3R  3 hydroxyheptanoyl CoA (RECOAH9)
   3 Hydroxyheptanoyl CoA ⇌ H2O + Hep 2 enoyl CoA  (cytosol)

11. R hydroxy acyl CoA thioesterase  C70 (RHACOAE70)
   3 Hydroxyheptanoyl CoA + H2O → 3 hydroxyheptanoic acid + Coenzyme A + H+  (cytosol)
   Genes: k141_215_83

12. R 3 Hydroxyacid Acyl CoA Synthetase  C70 (ACSPHAC70)
   3 hydroxyheptanoic acid + ATP + Coenzyme A → 3 Hydroxyheptanoyl CoA + AMP + Diphosphate  (cytosol)

13. 3R  3 Hydroxyacyl CoANADP oxidoreductase (RHACOAR90)
   3 Oxononanoyl CoA + H+ + Nicotinamide adenine dinucleotide phosphate - reduced ⇌ 3 Hydroxynonanoyl CoA + Nicotinamide adenine dinucleotide phosphate  (cytosol)

14. 3 hydroxyacyl Coa dehydratase   3R  3 hydroxynonanoyl CoA (RECOAH10)
   3 Hydroxynonanoyl CoA ⇌ H2O + Nona 2 enoyl CoA  (cytosol)

15. R hydroxy acyl CoA thioesterase  C90 (RHACOAE90)
   3 Hydroxynonanoyl CoA + H2O → 3 hydroxynonanoic acid + Coenzyme A + H+  (cytosol)
   Genes: k141_215_83

16. R 3 Hydroxyacid Acyl CoA Synthetase  C90 (ACSPHAC90)
   3 hydroxynonanoic acid + ATP + Coenzyme A → 3 Hydroxynonanoyl CoA + AMP + Diphosphate  (cytosol)

17. R  Hydroxyacyl CoANADP oxidoreductase (RHACOARP100)
   3 Oxophenyldecanoyl CoA + H+ + Nicotinamide adenine dinucleotide phosphate - reduced ⇌ 3 Hydroxyphenyldecanoyl CoA + Nicotinamide adenine dinucleotide phosphate  (cytosol)

18. 3 hydroxyacyl Coa dehydratase   3R  3 hydroxyphenyldecanoyl CoA (RECOAH11)
   3 Hydroxyphenyldecanoyl CoA ⇌ H2O + Phenyl deca 2 enoyl CoA  (cytosol)

19. R hydroxy phenyl acyl CoA thioesterase  Phenyl C100 (RHACOAEP100)
   3 Hydroxyphenyldecanoyl CoA + H2O → 3 Hydroxy 10 phenyldecanoic acid + Coenzyme A + H+  (cytosol)
   Genes: k141_215_83

20. R 3 Hydroxyacid Acyl CoA Synthetase  Phenyl C100 (ACSPHACP100)
   3 Hydroxy 10 phenyldecanoic acid + ATP + Coenzyme A → 3 Hydroxyphenyldecanoyl CoA + AMP + Diphosphate  (cytosol)

21. R  Hydroxyacyl CoANADP oxidoreductase (RHACOARP40)
   3 Oxophenylbutanoyl CoA + H+ + Nicotinamide adenine dinucleotide phosphate - reduced ⇌ 3 Hydroxyphenylbutanoyl CoA + Nicotinamide adenine dinucleotide phosphate  (cytosol)

22. 3 hydroxyacyl Coa dehydratase   3R  3 hydroxyphenylbutanoyl CoA (RECOAH17)
   3 Hydroxyphenylbutanoyl CoA ⇌ H2O + 4 Phenyl but 2 enoyl CoA  (cytosol)

23. R hydroxy phenyl acyl CoA thioesterase  Phenyl C40 (RHACOAEP40)
   3 Hydroxyphenylbutanoyl CoA + H2O → 3 Hydroxyphenylbutanoic acid + Coenzyme A + H+  (cytosol)
   Genes: k141_215_83

24. R 3 Hydroxyacid Acyl CoA Synthetase  Phenyl C40 (ACSPHACP40)
   3 Hydroxyphenylbutanoic acid + ATP + Coenzyme A → 3 Hydroxyphenylbutanoyl CoA + AMP + Diphosphate  (cytosol)

25. R  Hydroxyacyl CoANADP oxidoreductase (RHACOARP50)
   3 Oxophenylpentanoyl CoA + H+ + Nicotinamide adenine dinucleotide phosphate - reduced ⇌ 3 Hydroxyphenylpentanoyl CoA + Nicotinamide adenine dinucleotide phosphate  (cytosol)

26. 3 hydroxyacyl Coa dehydratase   3R  3 hydroxyphenylpentanoyl CoA (RECOAH16)
   3 Hydroxyphenylpentanoyl CoA ⇌ H2O + Phenyl pent 2 enoyl CoA  (cytosol)

27. R hydroxy phenyl acyl CoA thioesterase  Phenyl C50 (RHACOAEP50)
   3 Hydroxyphenylpentanoyl CoA + H2O → 3 Hydroxy 5 phenylpentanoic acic + Coenzyme A + H+  (cytosol)
   Genes: k141_215_83

28. R 3 Hydroxyacid Acyl CoA Synthetase  Phenyl C50 (ACSPHACP50)
   3 Hydroxy 5 phenylpentanoic acic + ATP + Coenzyme A → 3 Hydroxyphenylpentanoyl CoA + AMP + Diphosphate  (cytosol)

29. R  Hydroxyacyl CoANADP oxidoreductase (RHACOARP60)
   3 Oxophenylhexanoyl CoA + H+ + Nicotinamide adenine dinucleotide phosphate - reduced ⇌ 3 Hydroxyphenylhexanoyl CoA + Nicotinamide adenine dinucleotide phosphate  (cytosol)

30. 3 hydroxyacyl Coa dehydratase   3R  3 hydroxyphenylhexanoyl CoA (RECOAH15)
   3 Hydroxyphenylhexanoyl CoA ⇌ H2O + Phenyl hexa 2 enoyl CoA  (cytosol)

31. R hydroxy phenyl acyl CoA thioesterase  Phenyl C60 (RHACOAEP60)
   3 Hydroxyphenylhexanoyl CoA + H2O → 3 Hydroxy 6 phenylhexanoic acid + Coenzyme A + H+  (cytosol)
   Genes: k141_215_83

32. R 3 Hydroxyacid Acyl CoA Synthetase  Phenyl C60 (ACSPHACP60)
   3 Hydroxy 6 phenylhexanoic acid + ATP + Coenzyme A → 3 Hydroxyphenylhexanoyl CoA + AMP + Diphosphate  (cytosol)

33. R  Hydroxyacyl CoANADP oxidoreductase (RHACOARP70)
   3 Oxophenylheptanoyl CoA + H+ + Nicotinamide adenine dinucleotide phosphate - reduced ⇌ 3 Hydroxyphenylheptanoyl CoA + Nicotinamide adenine dinucleotide phosphate  (cytosol)

34. 3 hydroxyacyl Coa dehydratase   3R  3 hydroxyphenylheptanoyl CoA (RECOAH14)
   3 Hydroxyphenylheptanoyl CoA ⇌ H2O + Phenyl hepta 2 enoyl CoA  (cytosol)

35. R hydroxy phenyl acyl CoA thioesterase  Phenyl C70 (RHACOAEP70)
   3 Hydroxyphenylheptanoyl CoA + H2O → 3 Hydroxy 7 phenylheptanoic acid + Coenzyme A + H+  (cytosol)
   Genes: k141_215_83

36. R 3 Hydroxyacid Acyl CoA Synthetase  Phenyl C70 (ACSPHACP70)
   3 Hydroxy 7 phenylheptanoic acid + ATP + Coenzyme A → 3 Hydroxyphenylheptanoyl CoA + AMP + Diphosphate  (cytosol)

37. R  Hydroxyacyl CoANADP oxidoreductase (RHACOARP80)
   3 Oxophenyloctanoyl CoA + H+ + Nicotinamide adenine dinucleotide phosphate - reduced ⇌ 3 Hydroxyphenyloctanoyl CoA + Nicotinamide adenine dinucleotide phosphate  (cytosol)

38. 3 hydroxyacyl Coa dehydratase   3R  3 hydroxyphenyloctanoyl CoA (RECOAH13)
   3 Hydroxyphenyloctanoyl CoA ⇌ H2O + Phenyl octa 2 enoyl CoA  (cytosol)

39. R hydroxy phenyl acyl CoA thioesterase  Phenyl C80 (RHACOAEP80)
   3 Hydroxyphenyloctanoyl CoA + H2O → 3 Hydroxy 8 phenyloctanoic acid + Coenzyme A + H+  (cytosol)
   Genes: k141_215_83

40. R 3 Hydroxyacid Acyl CoA Synthetase  Phenyl C80 (ACSPHACP80)
   3 Hydroxy 8 phenyloctanoic acid + ATP + Coenzyme A → 3 Hydroxyphenyloctanoyl CoA + AMP + Diphosphate  (cytosol)

41. R  Hydroxyacyl CoANADP oxidoreductase (RHACOARP90)
   3 Oxophenylnonanoyl CoA + H+ + Nicotinamide adenine dinucleotide phosphate - reduced ⇌ 3 Hydroxyphenylnonanoyl CoA + Nicotinamide adenine dinucleotide phosphate  (cytosol)

42. 3 hydroxyacyl Coa dehydratase   3R  3 hydroxyphenylnonanoyl CoA (RECOAH12)
   3 Hydroxyphenylnonanoyl CoA ⇌ H2O + Phenyl nona 2 enoyl CoA  (cytosol)

43. R hydroxy phenyl acyl CoA thioesterase  Phenyl C90 (RHACOAEP90)
   3 Hydroxyphenylnonanoyl CoA + H2O → 3 Hydroxy 9 phenylnonanoic acid + Coenzyme A + H+  (cytosol)
   Genes: k141_215_83

44. R 3 Hydroxyacid Acyl CoA Synthetase  Phenyl C90 (ACSPHACP90)
   3 Hydroxy 9 phenylnonanoic acid + ATP + Coenzyme A → 3 Hydroxyphenylnonanoyl CoA + AMP + Diphosphate  (cytosol)

45. R  Hydroxyacyl CoANADP oxidoreductase (RHACOART60)
   3 Oxo 6 acetylthiohexanoyl CoA + H+ + Nicotinamide adenine dinucleotide phosphate - reduced ⇌ 3 Hydroxy 6 acetylthiohexanoyl CoA + Nicotinamide adenine dinucleotide phosphate  (cytosol)

46. 3 hydroxyacyl Coa dehydratase   3R  3 hydroxy 6 acetylthiohexanoyl CoA (RECOAH19)
   3 Hydroxy 6 acetylthiohexanoyl CoA ⇌ 6 acetylthiohex 2 enoyl CoA + H2O  (cytosol)

47. R hydroxy acetylthio acyl CoA thioesterase  Acetylthio C60 (RHACOAET60)
   3 Hydroxy 6 acetylthiohexanoyl CoA + H2O → 3 Hydroxy 6acetylthiohexanoic acid + Coenzyme A + H+  (cytosol)
   Genes: k141_215_83

48. R 3 Hydroxyacid Acyl CoA Synthetase  Acetylthio C60 (ACSPHACT60)
   3 Hydroxy 6acetylthiohexanoic acid + ATP + Coenzyme A → 3 Hydroxy 6 acetylthiohexanoyl CoA + AMP + Diphosphate  (cytosol)

49. R 3 Hydroxyacid Acyl CoA Synthetase  C100 (ACSPHAC100)
   3 hydroxydecanoic acid + ATP + Coenzyme A → (R)-Hydroxydecanoyl-CoA + AMP + Diphosphate  (cytosol)

50. R hydroxy acyl CoA thioesterase  C100 (RHACOAE100)
   (R)-Hydroxydecanoyl-CoA + H2O → 3 hydroxydecanoic acid + Coenzyme A + H+  (cytosol)
   Genes: k141_215_83

51. R 3 Hydroxyacid Acyl CoA Synthetase  C120 (ACSPHAC120)
   3 Hydroxydodecanoic acid + ATP + Coenzyme A → (R)-3-Hydroxydodecanoyl-CoA + AMP + Diphosphate  (cytosol)

52. R hydroxy acyl CoA thioesterase  C120 (RHACOAE120)
   (R)-3-Hydroxydodecanoyl-CoA + H2O → 3 Hydroxydodecanoic acid + Coenzyme A + H+  (cytosol)
   Genes: k141_215_83

53. R 3 Hydroxyacid Acyl CoA Synthetase  C121 (ACSPHAC121)
   3 Hydroxydodecanoic 5 en acid + ATP + Coenzyme A → (R)-Hydroxydodecanoyl-5-en-CoA + AMP + Diphosphate  (cytosol)

54. R hydroxy acyl CoA thioesterase  C121 (RHACOAE121)
   (R)-Hydroxydodecanoyl-5-en-CoA + H2O → 3 Hydroxydodecanoic 5 en acid + Coenzyme A + H+  (cytosol)
   Genes: k141_215_83

55. R 3 Hydroxyacid Acyl CoA Synthetase  C121d6 (ACSPHAC121d6)
   3 Hydroxydodecanoic 6 en acid + ATP + Coenzyme A → 3 hydroxy 6Z dodedecenyl CoA + AMP + Diphosphate  (cytosol)

56. R hydroxy acyl CoA thioesterase  C121d6 (RHACOAE121d6)
   3 hydroxy 6Z dodedecenyl CoA + H2O → 3 Hydroxydodecanoic 6 en acid + Coenzyme A + H+  (cytosol)
   Genes: k141_215_83

57. R 3 Hydroxyacid Acyl CoA Synthetase  C140 (ACSPHAC140)
   3 Hydroxytetradecanoic acid + ATP + Coenzyme A → (R)-3-hydroxytetradecanoyl-coa + AMP + Diphosphate  (cytosol)

58. R hydroxy acyl CoA thioesterase  C140 (RHACOAE140)
   (R)-3-hydroxytetradecanoyl-coa + H2O → 3 Hydroxytetradecanoic acid + Coenzyme A + H+  (cytosol)
   Genes: k141_215_83

59. R 3 Hydroxyacid Acyl CoA Synthetase  C141 (ACSPHAC141)
   3 hydroxy cis myristol 7 en + ATP + Coenzyme A → (R)-3-hydroxy-cis-myristol-7-eoyl-CoA + AMP + Diphosphate  (cytosol)

60. R hydroxy acyl CoA thioesterase  C141 (RHACOAE141)
   (R)-3-hydroxy-cis-myristol-7-eoyl-CoA + H2O → 3 hydroxy cis myristol 7 en + Coenzyme A + H+  (cytosol)
   Genes: k141_215_83

61. R 3 Hydroxyacid Acyl CoA Synthetase  C142 (ACSPHAC142)
   3 hydroxy 5Z 8Z tetradecedienic acid + ATP + Coenzyme A → 3 hydroxy 5Z 8Z tetradecedienyl CoA + AMP + Diphosphate  (cytosol)

62. 3 hydroxyacyl Coa dehydratase   3R  3 hydroxy 5Z 8Z  tetradecedienyl CoA (RECOAH24)
   3 hydroxy 5Z 8Z tetradecedienyl CoA ⇌ H2O + Trans cis cis tetradec 2 5 8 trienoyl CoA  (cytosol)

63. R hydroxy acyl CoA thioesterase  C142 (RHACOAE142)
   3 hydroxy 5Z 8Z tetradecedienyl CoA + H2O → 3 hydroxy 5Z 8Z tetradecedienic acid + Coenzyme A + H+  (cytosol)
   Genes: k141_215_83

64. R 3 Hydroxyacid Acyl CoA Synthetase  C160 (ACSPHAC160)
   3 Hydroxyhexadecanoic acid + ATP + Coenzyme A → 3 Hydroxyhexadecanoyl CoA + AMP + Diphosphate  (cytosol)

65. R hydroxy acyl CoA thioesterase  C160 (RHACOAE160)
   3 Hydroxyhexadecanoyl CoA + H2O → 3 Hydroxyhexadecanoic acid + Coenzyme A + H+  (cytosol)
   Genes: k141_215_83

66. R 3 Hydroxyacid Acyl CoA Synthetase  C60 (ACSPHAC60)
   3 hydroxyhexanoic acid + ATP + Coenzyme A → (R)-Hydroxyhexanoyl-CoA + AMP + Diphosphate  (cytosol)

67. R hydroxy acyl CoA thioesterase  C60 (RHACOAE60)
   (R)-Hydroxyhexanoyl-CoA + H2O → 3 hydroxyhexanoic acid + Coenzyme A + H+  (cytosol)
   Genes: k141_215_83

68. R 3 Hydroxyacid Acyl CoA Synthetase  C80 (ACSPHAC80)
   3 hydroxyoctanoic acid + ATP + Coenzyme A → (R)-Hydroxyoctanoyl-CoA + AMP + Diphosphate  (cytosol)

69. R hydroxy acyl CoA thioesterase  C80 (RHACOAE80)
   (R)-Hydroxyoctanoyl-CoA + H2O → 3 hydroxyoctanoic acid + Coenzyme A + H+  (cytosol)
   Genes: k141_215_83

70. R 3 Hydroxyacid Acyl CoA Synthetase  Acetylthio C40 (ACSPHACT40)
   3 Hydroxy 4 acetylthiobutanoic acid + ATP + Coenzyme A → 3 Hydroxy 4 acetylthiobutanyl CoA + AMP + Diphosphate  (cytosol)

71. R hydroxy acetylthio acyl CoA thioesterase  Acetylthio C40 (RHACOAET40)
   3 Hydroxy 4 acetylthiobutanyl CoA + H2O → 3 Hydroxy 4 acetylthiobutanoic acid + Coenzyme A + H+  (cytosol)
   Genes: k141_215_83